Exchange and demand reactions in an organism or community that the file does not name
Subsystem of GCA_042849935.1 (dienerlab/2026_strain_course), a genome-scale metabolic model of an organism or community that the file does not name. It holds 191 reactions.

Boundary reactions, extracellular space, both ways: TRHL; Phosphate; L-Glutamate; D-Glucose; Heme; Mn2+; Zn2+; L-Lysine; L-Aspartate; Sulfate; L-Arginine; L-Glutamine; Ornithine; Glycerol-3-phosphate; D-Ribose; L-Leucine; Galactose; Putrescine; L-Histidine; L-Proline; Co2+; Xylose; L-Valine; L-Threonine; Maltose; L-Arabinose; Ni2+; Spermidine; Thiamin; L-Isoleucine; fe3; H+; Uracil; Cytidine; XAN; Guanosine; L-Malate; Na+; Citrate; L-Alanine; L-Methionine; BIOT; L-Tyrosine; Inosine; Adenosine; NH3; N-Acetyl-D-glucosamine; Neu5Ac; Acetate; L-Asparagine; Ca2+; CELB; Cu2+; Fe2+; D-Fructose; Fumarate; GLUM; GLCN; Glycerol; Glycine; K+; LACT; L-Lactate; D-Mannose; Molybdate; L-Rhamnose; Succinate; Sucrose; L-Fucose; D-Lactate; ddca; Myristic acid; Palmitate; ocdca; octadecenoate; Mg; D-Arabinose; L-Serine; D-Mannitol; Stachyose; Folate; H2O; CO2; O2; Urea; Acetaldehyde; Ethanol; Formaldehyde; H2S; H2; indol; Nitrous oxide; Methanol; CoA; Pyruvate; 2-Oxoglutarate; GSH; Formate; L-Tryptophan; Nitrite; Cl-; Nicotinamide; Oxalate; Pyridoxal; Riboflavin; Cytosine; Nicotinamide ribonucleotide; Siroheme; PAN; Glycocholate; Taurocholate; Melibiose; 1,2-Diacyl-sn-glycerol dioctadecanoyl.

Boundary reactions, extracellular space, leaves the system: H2S2O3; Ferrichrome; L-Cysteine; Cd2+; GABA; gamma-butyrobetaine; L-Inositol; Amylotriose; Propionate; PPi; Puromycin; Salicin; Xanthosine; Butyrate; Carnitine; Decanoate; tetradecenoate; hexadecenoate; Hexanoate; octanoate; D-Galactonate; Hg2+; Maltotetraose; Pb; Maltoheptaose; Maltodextrin; Benzoate; Taurine; Itaconate; Agmatine; Clavulanate; Deoxycholate; beta-Lactose; Lacto-N-biose; Maltotridecaose-e0; Maltooctaose-e0; Maltohexaose-e0; Maltoundecaose-e0; starch (n=27, 3xalpha1-6, 23xalpha1-4)-e0; starch (n=19, 3xalpha1-6, 15xalpha1-4)-e0; Cellulose-e0; Xylan-b-1-4-e0; Glycogen; 5-Methylthio-D-ribose; (R)-1,2-Propanediol; 1,2-Propanediol; HCN; DMSO; Methyl sulfide; D-Glyceraldehyde; H2O2; NO; Propanal; (CH3)3NO; MTTL; Methane; CO; N2; hn; n-Butanol; Acetone; 1,3-Propanediol; Skatole; 3-(1H-indol-3-yl)propanoate; Phenylpropanoate; Phloretate; N-Acetyl-D-chondrosamine; Ribitol; NAD; GTP; L-Ascorbate; 2-keto-3-deoxygluconate; L-Idonate; D-Glucarate; Glycochenodeoxycholate; 6-deoxy-6-sulfo-D-glucopyranose.

Boundary reactions, cytosol, leaves the system: p-Cresol; Biomass.